Path2Models BMID000000140315: Pentose and glucuronate interconversions
Organism: Buchnera aphidicola subsp. Acyrthosiphon pisum (strain JF98)
1 reaction and 2 genes.
The model assigns no subsystems; reactions are grouped by the KEGG pathway of their KEGG reaction, so a group may be only a fragment of its pathway. Arrows are two-way because the pipeline did not curate directions.

1. D-Ribulose-5-phosphate 3-epimerase (MNXR4653_i), EC 5.1.3.1
   D-xylulose 5-phosphate(2-) <=> D-ribulose 5-phosphate(2-)  (intracellular)
   Genes: CWU_03480 or MetaCyc_BU537_MONOMER

Genes: CWU_03480, MetaCyc_BU537_MONOMER